bin_024 (David-Lee86/min-com-choc): L-histidine biosynthesis
Organism: an organism or community that the file does not name
10 reactions and 12 genes.

1. L-Histidinol-phosphate phosphohydrolase
   L-histidinol phosphate + H2O => histidinol + phosphate  (cytosol)
   Genes: bin_024_contig93_49371_49829_-

2. L-Histidinol:NAD+ oxidoreductase
   histidinol + NAD+ <=> H+ + histidinal + NADH  (cytosol)

3. L-Histidinal:NAD+ oxidoreductase
   histidinal + NAD+ + H2O => 2 H+ + L-histidine + NADH  (cytosol)

4. Phosphoribosyl-ATP pyrophosphohydrolase
   1-(5-phospho-β-D-ribosyl)-ATP + H2O => 1-(5-phospho-β-D-ribosyl)-AMP + diphosphate + H+  (cytosol)
   Genes: (bin_024_contig20_30669_31043_+) or (bin_024_contig53_20754_21110_+)

5. 1-(5-phospho-D-ribosyl)-AMP 1,6-hydrolase
   1-(5-phospho-β-D-ribosyl)-AMP + H2O => 1-(5-phospho-β-D-ribosyl)-5-[(5-phosphoribosylamino)methylideneamino]imidazole-4-carboxamide  (cytosol)
   Genes: (bin_024_contig106_11274_11570_+) or (bin_024_contig32_678_1037_-) or (bin_024_contig53_20754_21110_+)

6. N-(5'-Phospho-D-ribosylformimino)-5-amino-1-
   1-(5-phospho-β-D-ribosyl)-5-[(5-phosphoribosylamino)methylideneamino]imidazole-4-carboxamide => phosphoribulosylformimino-AICAR-phosphate  (cytosol)
   Genes: (bin_024_contig20_28563_29909_+) or (bin_024_contig53_20754_21110_+)

7. Imidazole-glycerol-3-phosphate synthase
   phosphoribulosylformimino-AICAR-phosphate + L-glutamine => H+ + L-glutamate + D-erythro-1-(imidazol-4-yl)-glycerol 3-phosphate + 5-amino-1-(5-phospho-D-ribosyl)imidazole-4-carboxamide  (cytosol)

8. D-erythro-1-(Imidazol-4-yl)glycerol 3-phosphate hydro-lyase
   D-erythro-1-(imidazol-4-yl)-glycerol 3-phosphate => 3-(imidazol-4-yl)-2-oxopropyl phosphate + H2O  (cytosol)
   Genes: bin_024_contig20_26959_27555_+

9. 5-Amino-2-oxopentanoate:2-oxoglutarate aminotransferase
   L-histidinol phosphate + 2-oxoglutarate <=> 3-(imidazol-4-yl)-2-oxopropyl phosphate + L-glutamate  (cytosol)
   Genes: (bin_024_contig26_26792_27112_-) or (bin_024_contig69_26933_27934_-) or (bin_024_contig26_25992_26750_-) or (bin_024_contig68_25548_26243_-)

10. 1-(5-Phospho-D-ribosyl)-ATP:pyrophosphate phosphoribosyl-transferase
   1-(5-phospho-β-D-ribosyl)-ATP + diphosphate <=> ATP + 5-phospho-α-D-ribose 1-diphosphate  (cytosol)
   Genes: bin_024_contig4_7690_8493_+